One subsystem of Path2Models BMID000000140734, a genome-scale metabolic model of Sinorhizobium meliloti (strain AK83): 13 reactions and 30 genes.
The model assigns no subsystems; reactions are grouped by the KEGG pathway of their KEGG reaction, so a group may be only a fragment of its pathway. Arrows are two-way because the pipeline did not curate directions.

1. UDP-6-sulfo-6-deoxyglucose sulfohydrolase, EC 3.13.1.1
   H2O + UDP-alpha-D-6-sulfoquinovose ⇌ UDP-D-glucose(2-) + HSO(3)(-)  (intracellular)
   Genes: Sinme_2800 or MetaCyc_GJDT_2844_MONOMER

2. ATP:glycerone phosphotransferase, EC 2.7.1.29
   H(+) + ADP + glycerone phosphate ⇌ ATP + glycerone  (intracellular)
   Genes: Sinme_3865 or Sinme_3866 or Sinme_3867 or Sinme_3868 or Sinme_4276 or MetaCyc_GJDT_3931_MONOMER or MetaCyc_GJDT_3933_MONOMER or MetaCyc_GJDT_3930_MONOMER or MetaCyc_GJDT_3932_MONOMER or MetaCyc_GJDT_4341_MONOMER

3. glycerol:NAD+ 2-oxidoreductase, EC 1.1.1.1, 1.1.1.14, 1.1.1.287, 1.1.1.6, 1.1.99.22
   H(+) + NADH(2-) + glycerone ⇌ NAD(+) + alditol  (intracellular)
   Genes: Sinme_2602 or MetaCyc_GJDT_2638_MONOMER

4. ATP:glycerol 3-phosphotransferase, EC 2.7.1.30
   H(+) + sn-glycerol 3-phosphate(2-) + ADP ⇌ ATP + alditol  (intracellular)
   Genes: Sinme_4583 or MetaCyc_GJDT_4649_MONOMER

5. glycerol:NADP+ 2-oxidoreductase (glycerone-forming), EC 1.1.1.-, 1.1.1.156
   H(+) + glycerone + NADPH ⇌ NADP(+) + alditol  (intracellular)
   Genes: Sinme_2602

6. sn-glycerol-3-phosphate phosphohydrolase, EC 3.1.3.21
   H2O + sn-glycerol 3-phosphate(2-) ⇌ alditol + phosphate  (intracellular)
   Genes: Sinme_4583

7. D-Glyceraldehyde:NAD+ oxidoreductase, EC 1.2.1.3
   H2O + D-glyceraldehyde + NAD(+) ⇌ 2 H(+) + NADH(2-) + D-glycerate  (intracellular)
   Genes: Sinme_3282 or Sinme_4533 or Sinme_4900 or Sinme_6222 or MetaCyc_GJDT_4255_MONOMER or MetaCyc_GJDT_2590_MONOMER

8. ATP:(R)-glycerate 3-phosphotransferase, EC 2.7.1.31
   H(+) + 3-phospho-D-glycerate + ADP ⇌ D-glycerate + ATP  (intracellular)

9. Digalactosyl-diacylglycerol galactohydrolase, EC 3.2.1.22
   3-[alpha-D-galactosyl-(1->6)-beta-D-galactosyl]-1,2-diacyl-sn-glycerol + H2O ⇌ D-galactopyranose + 1,2-diacyl-3-beta-D-galactosyl-sn-glycerol  (intracellular)
   Genes: Sinme_4177 or Sinme_4182

10. acyl-CoA:1-acyl-sn-glycerol-3-phosphate 2-O-acyltransferase, EC 2.3.1.51
   a 1,2-diacylglycerol-3-phosphate + CoA ⇌ 1-acyl-sn-glycerol 3-phosphate + acyl-CoA  (intracellular)
   Genes: Sinme_0037 or Sinme_2713

11. acyl-CoA:sn-glycerol-3-phosphate 1-O-acyltransferase, EC 2.3.1.15
   CoA + 1-acyl-sn-glycerol 3-phosphate ⇌ acyl-CoA + sn-glycerol 3-phosphate(2-)  (intracellular)
   Genes: Sinme_1019 or Sinme_1098

12. ATP:1,2-diacylglycerol 3-phosphotransferase, EC 2.7.1.107
   H(+) + a 1,2-diacylglycerol-3-phosphate + ADP ⇌ ATP + 1,2-diacyl-sn-glycerol  (intracellular)
   Genes: Sinme_1787 or MetaCyc_GJDT_1820_MONOMER

13. 1,2-diacyl-sn-glycerol 3-phosphate phosphohydrolase, EC 3.1.3.4, 3.1.3.81
   1,2-diacyl-sn-glycerol + phosphate ⇌ a 1,2-diacylglycerol-3-phosphate + H2O  (intracellular)
   Genes: Sinme_1787

Genes: Sinme_2800, MetaCyc_GJDT_2844_MONOMER, Sinme_0037, Sinme_2713, Sinme_1019, Sinme_1098, Sinme_3865, Sinme_3866, Sinme_3867, Sinme_3868, Sinme_4276, MetaCyc_GJDT_3931_MONOMER, MetaCyc_GJDT_3933_MONOMER, MetaCyc_GJDT_3930_MONOMER, MetaCyc_GJDT_3932_MONOMER, MetaCyc_GJDT_4341_MONOMER, Sinme_4583, MetaCyc_GJDT_4649_MONOMER, Sinme_2602, MetaCyc_GJDT_2638_MONOMER, Sinme_3282, Sinme_4533, Sinme_4900, Sinme_6222, MetaCyc_GJDT_4255_MONOMER, MetaCyc_GJDT_2590_MONOMER, Sinme_4177, Sinme_4182, Sinme_1787, MetaCyc_GJDT_1820_MONOMER

Subsystem: Glycerolipid metabolism